One subsystem of Lactobacillus plantarum strain Lp510 (Tjmoutinho/Lactobacillus), a genome-scale metabolic model of Lactiplantibacillus plantarum: 11 reactions and 7 genes.
The model file names no subsystems; reactions are grouped by the subsystem or pathway that their identifiers have in BiGG, VMH, KEGG or MetaCyc, so a group may be only a fragment of its pathway.

reaction | equation | compartment | EC | gene rule | PMID
5-methyltetrahydrofolate:NADP+ oxidoreductase | NADP + 5-Methyltetrahydrofolate <=> NADPH + H+ + 5-10-Methylenetetrahydrofolate | cytosol | 1.5.1.20 | 1590_._587_._peg_._682 | -
5,10-methylenetetrahydrofolate:NADP+ oxidoreductase | NADP + 5-10-Methylenetetrahydrofolate <=> NADPH + 5-10-Methenyltetrahydrofolate | cytosol | 1.5.1.5 | 1590_._587_._peg_._853 and 1590_._587_._peg_._853 | -
5,10-Methenyltetrahydrofolate 5-hydrolase(decyclizing) | H2O + 5-10-Methenyltetrahydrofolate <=> H+ + 10-Formyltetrahydrofolate | cytosol | 3.5.4.9 | 1590_._587_._peg_._1015 or (1590_._587_._peg_._853 and 1590_._587_._peg_._853) | -
Formate:tetrahydrofolate ligase (ADP-forming) | ATP + Formate + Tetrahydrofolate <=> ADP + Phosphate + 10-Formyltetrahydrofolate | cytosol | 6.3.4.3 | 1590_._587_._peg_._1015 | -
rxn03005 | 2 H+ + Tetrahydrofolate + N-Formyl-GAR <=> H2O + 5-10-Methenyltetrahydrofolate + GAR | cytosol | 2.1.2.2 | 1590_._587_._peg_._1830 | -
S-Aminomethyldihydrolipoylprotein:(6S)-tetrahydrofolate aminomethyltransferase (ammonia-forming) | H2O + 5-10-Methenyltetrahydrofolate <=> H+ + 5-Formyltetrahydrofolate | cytosol | 2.1.2.10 | 1590_._587_._peg_._1830 | -
5-Formyltetrahydrofolate:L-glutamate N-formiminotransferase | L-Glutamate + 5-Formyltetrahydrofolate <=> H+ + Tetrahydrofolate + N-Formyl-L-glutamate | cytosol | 2.1.2.5 | 1590_._587_._peg_._869 | -
5,6,7,8-Tetrahydrofolate:NADP+ oxidoreductase | NADP + Tetrahydrofolate <=> NADPH + H+ + Dihydrofolate | cytosol | 1.5.1.3 | 1590_._587_._peg_._1093 | -
Dihydrofolate:NADP+ oxidoreductase | NADP + Dihydrofolate <=> NADPH + H+ + Folate | cytosol | 1.5.1.3 | 1590_._587_._peg_._1093 | -
5-Formyltetrahydrofolate cyclo-ligase (ADP-forming) | ATP + 5-Formyltetrahydrofolate => ADP + Phosphate + 5-10-Methenyltetrahydrofolate | cytosol | 6.3.3.2 | 1590_._587_._peg_._827 | -
5-methyltetrahydrofolate:NAD+ oxidoreductase | NAD + 5-Methyltetrahydrofolate <=> NADH + H+ + 5-10-Methylenetetrahydrofolate | cytosol | 1.5.1.20 | 1590_._587_._peg_._682 | -

Subsystem: One carbon pool by folate